# De Novo Triacylglycerol Biosynthesis TG(18:3(6Z,9Z,12Z)/15:0/22:2(13Z,16Z)) (SMP0137669)

Organism: Mus musculus
Category: Metabolite Pathway / Metabolic

## Reactions among these elements
1. Dihydroxyacetone phosphate + NADH => Glycerol 3-phosphate + NAD; catalyst: Glycerol-3-phosphate dehydrogenase [NAD(+)], cytoplasmic (Gpd1)
2. γ-Linolenoyl-CoA + Glycerol 3-phosphate => Coenzyme A + LysoPA(18:3(6Z,9Z,12Z)/0:0); catalyst: Glycerol-3-phosphate acyltransferase (Gpam)
3. LysoPA(18:3(6Z,9Z,12Z)/0:0) + Pentadecanoyl-CoA => Coenzyme A + PA(18:3(6Z,9Z,12Z)/15:0); catalyst: 1-Acyl-sn-glycerol-3-phosphate acyltransferase
4. PA(18:3(6Z,9Z,12Z)/15:0) + Water => DG(18:3(6Z,9Z,12Z)/15:0/0:0) + Phosphate; catalyst: Phosphatidate phosphatase
5. DG(18:3(6Z,9Z,12Z)/15:0/0:0) + Docosadienoyl-CoA => TG(18:3(6Z,9Z,12Z)/15:0/22:2(13Z,16Z)) + Coenzyme A; catalyst: Diacylglycerol O-acyltransferase

## Proteins
Glycerol-3-phosphate dehydrogenase [NAD(+)], cytoplasmic (Gpd1, P13707); Glycerol-3-phosphate dehydrogenase [NAD(+)], cytoplasmic (Gpd1, Q5DTS5); Glycerol-3-phosphate acyltransferase; 1-acyl-sn-glycerol-3-phosphate acyltransferase

## Genes in the diagram
Gpam, Agpat1, Lpin1, Dgat1

## Metabolites
Coenzyme A; DG(18:3(6Z,9Z,12Z)/15:0/0:0); Dihydroxyacetone phosphate; Docosadienoyl-CoA; Glycerol 3-phosphate; Hydrogen Ion; LysoPA(18:3(6Z,9Z,12Z)/0:0); NAD; NADH; PA(18:3(6Z,9Z,12Z)/15:0); Pentadecanoyl-CoA; Phosphate; TG(18:3(6Z,9Z,12Z)/15:0/22:2(13Z,16Z)); Water; γ-Linolenoyl-CoA

## Summary
A triglyceride (TG, triacylglycerol, TAG, or triacylglyceride) is an ester derived from glycerol and three fatty acids. Triglycerides are the main constituents of body fat in humans and other animals, as well as vegetable fat. They are also present in the blood to enable the bidirectional transference of adipose fat and blood glucose from the liver, and are a major component of human skin oils. (Wikipedia) De novo biosynthesis of triglycerides is also known as the phosphatidic acid pathway, and it is mainly associated with the liver and adipose tissue. All membrane-localized enzymes are coloured dark green in the image. First, dihydroxyacetone phosphate (or glycerone phosphate) from glycolysis is used by the cytosolic enzyme glycerol-3-phosphate dehydrogenase [NAD(+)] to synthesize sn-glycerol 3-phosphate. Second, the mitochondrial outer membrane enzyme glycerol-3-phosphate acyltransferase esterifies an acyl-group to the sn-1 position of sn-glycerol 3-phosphate to form 1-acyl-sn-glycerol 3-phosphate (lysophosphatidic acid or LPA). The next three steps are localized to the endoplasmic reticulum membrane. The enzyme 1-acyl-sn-glycerol-3-phosphate acyltransferase converts LPA into phosphatidic acid (1,2-diacyl-sn-glycerol 3-phosphate) by esterifying an acyl-group to the sn-2 position of the glycerol backbone. Next, magnesium-dependent phosphatidate phosphatase catalyzes the conversion of phosphatidic acid into diacylglycerol. Last, the enzyme diacylglycerol O-acyltransferase synthesizes triacylglycerol from diacylglycerol and a fatty acyl-CoA.

## References
PMID 3027100, PMID 3755721, PMID 3015943, PMID 1721057, PMID 16682971, PMID 16141072, PMID 9299423, PMID 14656967, PMID 15367102, PMID 11792863, PMID 11138012, PMID 9789033